One subsystem of Flavobacterium_johnsonia_johnsoniae_UW101_SEED_model (yw595/SEED), a genome-scale metabolic model of Flavobacterium johnsoniae UW101: 5 reactions and 5 genes.

- 3 H2O + H2S + 3 Oxidizedferredoxin <-> 7 H+ + Sulfite + 3 Reducedferredoxin in the cytosol. Hydrogen-sulfide:ferredoxin oxidoreductase (EC 1.8.7.1), encoded by peg.1498.
- ATP + Sulfate + H+ <-> PPi + APS in the cytosol. ATP:sulfate adenylyltransferase (EC 2.7.7.4), encoded by peg.1496 and peg.1497.
- ATP + APS <-> ADP + 3-phosphoadenylylsulfate in the cytosol. ATP:adenylylsulfate 3'-phosphotransferase (EC 2.7.1.25), encoded by peg.4973.
- 3-phosphoadenylylsulfate + trdrd -> Adenosine 3-5-bisphosphate + Sulfite + trdox in the cytosol. adenosine 3',5'-bisphosphate,sulfite:oxidized-thioredoxin oxidoreductase (EC 1.8.4.8), encoded by peg.1495.
- APS + trdrd -> AMP + Sulfite + trdox in the cytosol. APSPTi (EC 1.8.4.10), encoded by peg.1495.

Genes: peg.1495, peg.4973, peg.1498, peg.1496, peg.1497

Subsystem: Inorganic Sulfur Assimilation